Path2Models BMID000000141192: Tyrosine metabolism
Organism: Lactobacillus casei (strain Zhang)
6 reactions and 4 genes.
The model assigns no subsystems; reactions are grouped by the KEGG pathway of their KEGG reaction, so a group may be only a fragment of its pathway. Arrows are two-way because the pipeline did not curate directions.

- 2 H(+) + succinate(2-) + NADPH <=> 4-oxobutanoate + H2O + NADP(+) in the intracellular. Succinate-semialdehyde:NADP+ oxidoreductase (EC 1.2.1.16, 1.2.1.79), encoded by LCAZH_2249. KEGG R00714.
- 2 H(+) + NADH(2-) + succinate(2-) <=> 4-oxobutanoate + H2O + NAD(+) in the intracellular. Succinate-semialdehyde:NAD+ oxidoreductase (EC 1.2.1.16, 1.2.1.24), encoded by LCAZH_2249. KEGG R00713.
- 3,4-dihydroxyphenylethyleneglycol + NAD(+) <=> H(+) + NADH(2-) + 3,4-dihydroxymandelaldehyde in the intracellular. 3,4-dihydroxyphenylethyleneglycol:NAD+ oxidoreductase (EC 1.1.1.1), encoded by LCAZH_0718. KEGG R04880.
- 2-oxoglutarate + L-tyrosine zwitterion <=> 3-(4-hydroxyphenyl)pyruvate + L-glutamate in the intracellular. L-tyrosine:2-oxoglutarate aminotransferase (EC 2.6.1.1, 2.6.1.5, 2.6.1.57, 2.6.1.9), encoded by LCAZH_1414 or LCAZH_1424. KEGG R00734.
- H(+) + H2O + dioxygen + L-tyrosine zwitterion <=> H(+) + NH4(+) + 3-(4-hydroxyphenyl)pyruvate + hydrogen peroxide in the intracellular. L-Tyrosine:oxygen oxidoreductase (deaminating) (EC 1.4.3.2), encoded by LCAZH_1414 or LCAZH_1424. KEGG R00729.
- pyruvate + L-tyrosine zwitterion <=> 3-(4-hydroxyphenyl)pyruvate + L-alanine zwitterion in the intracellular. L-tyrosine:pyruvate aminotransferase (EC 2.6.1.58), encoded by LCAZH_1414 or LCAZH_1424. KEGG R09254.

Genes: LCAZH_2249, LCAZH_0718, LCAZH_1414, LCAZH_1424